AGORA2 Rahnella aquatilis HX2: Glyoxylate and dicarboxylate metabolism
Organism: Rahnella aquatilis HX2
12 reactions and 15 genes.

1. Formate Dehydrogenase (FDH), EC 1.2.1.2
   Formate + NAD+ -> CO2 + NADH  (cytosol)
   Genes: Q7S_RS11280 or Q7S_RS00210 or Q7S_RS00220 or Q7S_RS00215 or Q7S_RS00205

2. Glycolaldehyde dehydrogenase (GCALDDr), EC 1.2.1.21
   glycolaldehyde + H2O + NAD+ <-> glycolate + 2 H+ + NADH  (cytosol)
   Genes: Q7S_RS24070

3. Glyoxylate synthase, reversible (GLXS), EC 2.3.3.9
   CoA + H+ + L-malate <-> Acetyl-CoA + glyoxylate + H2O  (cytosol)
   Genes: Q7S_RS20730

4. glyoxalate carboligase (GLXCL), EC 4.1.1.47
   2 glyoxylate + H+ -> 2-Hydroxy-3-oxopropanoate + CO2  (cytosol)
   Genes: Q7S_RS01445

5. hydroxypyruvate isomerase (HPYRI), EC 5.3.1.22
   3-hydroxypyruvate <-> 2-Hydroxy-3-oxopropanoate  (cytosol)
   Genes: Q7S_RS01450

6. tartronate semialdehyde reductase irreversible (TRSAR)
   2-Hydroxy-3-oxopropanoate + H+ + NADH -> D-glycerate + NAD+  (cytosol)
   Genes: Q7S_RS03020 or Q7S_RS01455

7. tartronate semialdehyde reductase, NADP (TRSARry), EC 1.1.1.60
   2-Hydroxy-3-oxopropanoate + H+ + NADPH <-> D-glycerate + NADP+  (cytosol)
   Genes: Q7S_RS01455 or Q7S_RS03020

8. Glyoxylate Oxidase (GLXO1)
   glyoxylate + H2O + NAD+ -> 2 H+ + NADH + oxalate(2-)  (cytosol)
   Genes: Q7S_RS00235

9. Glycolate dehydrogenase (NAD) (GLYCLTDx), EC 1.1.1.26
   glyoxylate + H+ + NADH -> glycolate + NAD+  (cytosol)
   Genes: (Q7S_RS00065 or Q7S_RS08205) and (Q7S_RS08205 or Q7S_RS00065)

10. Glycolate Dehydrogenase (NADP) (GLYCLTDy), EC 1.1.1.79
   glyoxylate + H+ + NADPH -> glycolate + NADP+  (cytosol)
   Genes: (Q7S_RS08205 or Q7S_RS00065) and (Q7S_RS00065 or Q7S_RS08205)

11. lacaldehyde reductase (S-propane-1,2-diol forming) (LCARS), EC 1.1.1.77
   H+ + (S)-lactaldehyde + NADH <-> (S)-propane-1,2-diol + NAD+  (cytosol)

12. Phosphoglycolate Phosphatase (PGLYCP), EC 3.1.3.18
   2-phosphonatoglycolate(3-) + H2O -> glycolate + phosphate  (cytosol)
   Genes: Q7S_RS01345